One subsystem of SRR22360816_bin.25 (ParkinsonLab/Chicken_microbiome), a genome-scale metabolic model of an organism or community that the file does not name: 19 reactions and 4 genes.

1. acetyl-CoA:phosphate acetyltransferase, EC 2.3.1.8
   Phosphate + Acetyl-CoA <-> CoA + Acetylphosphate  (cytosol)
   Genes: k141_92401_1889_894

2. ATP:acetate phosphotransferase, EC 2.7.2.1
   ATP + Acetate <-> ADP + Acetylphosphate  (cytosol)
   Genes: k141_81567_650_1834

3. Ethanol:NAD+ oxidoreductase, EC 1.1.1.1
   NAD + Ethanol <-> H+ + NADH + Acetaldehyde  (cytosol)
   Genes: k141_96311_1762_683

4. Glycerol:NAD+ oxidoreductase, EC 1.1.1.1
   NAD + Glycerol <-> H+ + NADH + D-Glyceraldehyde  (cytosol)
   Genes: k141_96311_1762_683

5. Retinol:NAD+ oxidoreductase, EC 1.1.1.1
   NAD + Retinol <-> H+ + NADH + Retinal  (cytosol)
   Genes: k141_96311_1762_683

6. Propane-1,3-diol:NAD+ 1-oxidoreductase, EC 1.1.1.202
   H+ + NADH + Propanal <-> NAD + Optal  (cytosol)
   Genes: k141_96311_1816_680

7. Phenylethylalcohol:NAD+ oxidoreductase, EC 1.1.1.1
   NAD + 2-phenylethanol <-> H+ + NADH + alpha-Tolualdehyde  (cytosol)
   Genes: k141_96311_1762_683

8. 4-Hydroxyphenylethanol:NAD+ oxidoreductase, EC 1.1.1.1
   NAD + Tyrosol <-> H+ + NADH + 4-Hydroxyphenylacetaldehyde  (cytosol)
   Genes: k141_96311_1762_683

9. rxn03282, EC 1.1.1.1
   NAD + 5beta-Cholestane-3alpha,7alpha,26-triol <-> H+ + NADH + 3alpha,7alpha-Dihydroxy-5beta-cholestan-26-al  (cytosol)
   Genes: k141_96311_1762_683

10. 3,4-Dihydroxyphenylethyleneglycol:NAD+ oxidoreductase, EC 1.1.1.1
   NAD + 3,4-Dihydroxyphenylethyleneglycol <-> H+ + NADH + 3,4-Dihydroxymandelaldehyde  (cytosol)
   Genes: k141_96311_1762_683

11. 3-Methylbutanol:NAD(P) oxidoreductase, EC 1.1.1.1
   NAD + Isoamyl alcohol <-> H+ + NADH + 3-Methylbutanal  (cytosol)
   Genes: k141_96311_1762_683

12. 1-hydroxymethylnaphthalene:NAD+ oxidoreductase, EC 1.1.1.1
   NAD + 1-Naphthalenemethanol <-> H+ + NADH + 1-Naphthaldehyde  (cytosol)
   Genes: k141_96311_1762_683

13. (2-naphthyl)methanol:NAD+ oxidoreductase, EC 1.1.1.1
   NAD + (2-Naphthyl)methanol <-> H+ + NADH + 2-Naphthaldehyde  (cytosol)
   Genes: k141_96311_1762_683

14. Trichloroethanol:NAD+ oxidoreductase, EC 1.1.1.1
   H+ + NADH + Chloral hydrate -> H2O + NAD + Trichloroethanol  (cytosol)
   Genes: k141_96311_1762_683

15. alcophosphamide:NAD+ oxidoreductase, EC 1.1.1.1
   H+ + NADH + Aldophosphamide <-> NAD + Alcophosphamide  (cytosol)
   Genes: k141_96311_1762_683

16. 2-phenyl-1,3-propanediol monocarbamate:NAD+ oxidoreductase, EC 1.1.1.1
   NAD + 2-Phenyl-1,3-propanediol monocarbamate <-> H+ + NADH + 3-Carbamoyl-2-phenylpropionaldehyde  (cytosol)
   Genes: k141_96311_1762_683

17. 4-hydroxy-5-phenyltetrahydro-1,3-oxazin-2-one:NAD+ oxidoreductase, EC 1.1.1.1
   NAD + 4-Hydroxy-5-phenyltetrahydro-1,3-oxazin-2-one <-> H+ + NADH + 5-Phenyl-1,3-oxazinane-2,4-dione  (cytosol)
   Genes: k141_96311_1762_683

18. trans-3-Chloro-2-propene-1-ol:NAD+ oxidoreductase, EC 1.1.1.1
   NAD + trans-3-Chloro-2-propene-1-ol <-> H+ + NADH + 3-Chloroallyl aldehyde  (cytosol)
   Genes: k141_96311_1762_683

19. cis-3-Chloro-2-propene-1-ol:NAD+ oxidoreductase, EC 1.1.1.1
   NAD + cis-3-Chloro-2-propene-1-ol <-> H+ + NADH + cis-3-Chloroallyl aldehyde  (cytosol)
   Genes: k141_96311_1762_683

Subsystem: acetylene degradation